One subsystem of iPN730_A (itsamit/Lachancea-kluyveri), a genome-scale metabolic model of an organism or community that the file does not name: 7 reactions and 6 genes.
The model file names no subsystems; reactions are grouped by the subsystem or pathway that their identifiers have in BiGG, VMH, KEGG or MetaCyc, so a group may be only a fragment of its pathway.

1. GTP cyclohydrolase II, EC 3.5.4.25
   GTP + 3 H2O -> 2 5 Diamino 6 5 phosphoribosylamino 4 pyrimidineone + PPi + Formate + 2 H plus  (cytosol)
   Genes: G_PCCGCIGL_01171

2. 2,5-diamino-6-ribosylamino-4(3H)-pyrimidinone 5'-phosphate reductase (nadph), EC 1.1.1.302
   2 5 Diamino 6 5 phosphoribosylamino 4 pyrimidineone + NADPH + H plus -> 2 5 diamino 6 ribitylamino 43H pyrimidinone 5 phosphate + NADP  (cytosol)
   Genes: G_PCCGCIGL_02252

3. 2 5 diamino 6 ribitylamino 4 3H pyrimidinone 5 phosphate deaminase
   2 5 diamino 6 ribitylamino 43H pyrimidinone 5 phosphate + H2O + H plus -> 5 Amino 6 5 phosphoribitylaminouracil + NH4 plus  (cytosol)
   Genes: G_PCCGCIGL_02158

4. FMN adenylyltransferase, EC 2.7.7.2
   FMN + ATP + H plus -> FAD + PPi  (cytosol)
   Genes: G_PCCGCIGL_02146

5. riboflavin kinase mitochondrial, EC 2.7.1.26
   Riboflavin + ATP -> FMN + ADP + H plus  (mitochondria)
   Genes: G_PCCGCIGL_07442

6. riboflavin kinase, EC 2.7.1.26
   Riboflavin + ATP -> FMN + ADP + H plus  (cytosol)
   Genes: G_PCCGCIGL_07442

7. 3,4-Dihydroxy-2-butanone 4-phosphate synthase, EC 4.1.99.12
   D Ribulose5 phosphate -> 3 4 dihydroxy 2 butanone4 phosphate + Formate + H plus  (cytosol)
   Genes: G_PCCGCIGL_02231

Subsystem: Riboflavin metabolism